bin16.mdl (vicru93/Community-scale-metabolic-modelling-in-AD): Purine metabolism
Organism: an organism or community that the file does not name
55 reactions and 57 genes.
The model file names no subsystems; reactions are grouped by the subsystem or pathway that their identifiers have in BiGG, VMH, KEGG or MetaCyc, so a group may be only a fragment of its pathway.

1. 1-(5'-Phosphoribosyl)-5-amino-4-imidazolecarboxamide:pyrophosphate phosphoribosyltransferase (rxn03039_c0), EC 2.4.2.7
   PPi + H+ + AICAR <-> PRPP + 5-Amino-4-imidazolecarboxyamide  (cytosol)
   Genes: bin16_IDBA_re-assembly_contigs.fa_assembly.RAST.CDS.164 and bin16_IDBA_re-assembly_contigs.fa_assembly.RAST.CDS.164_mRNA

2. AMP:diphosphate phospho-D-ribosyltransferase (rxn00139_c0), EC 2.4.2.8, 2.4.2.7
   PRPP + Adenine -> PPi + AMP + H+  (cytosol)
   Genes: bin16_IDBA_re-assembly_contigs.fa_assembly.RAST.CDS.164 and bin16_IDBA_re-assembly_contigs.fa_assembly.RAST.CDS.164_mRNA

3. 5-phosphoribosylamine:diphosphate phospho-alpha-D-ribosyltransferase (glutamate-amidating) (rxn00790_c0), EC 2.4.2.14
   H2O + L-Glutamine + PRPP -> PPi + L-Glutamate + H+ + 5-Phosphoribosylamine  (cytosol)
   Genes: bin16_IDBA_re-assembly_contigs.fa_assembly.RAST.CDS.2181_mRNA and bin16_IDBA_re-assembly_contigs.fa_assembly.RAST.CDS.2181

4. 5-Phospho-D-ribosylamine:glycine ligase (ADP-forming) (rxn02895_c0), EC 6.3.4.13
   ATP + Glycine + 5-Phosphoribosylamine -> ADP + Phosphate + H+ + GAR  (cytosol)
   Genes: bin16_IDBA_re-assembly_contigs.fa_assembly.RAST.CDS.1295_mRNA and bin16_IDBA_re-assembly_contigs.fa_assembly.RAST.CDS.1295

5. 10-Formyltetrahydrofolate:5'-phosphoribosylglycinamide formyltransferase (rxn03004_c0), EC 2.1.2.2
   10-Formyltetrahydrofolate + GAR <-> H+ + Tetrahydrofolate + N-Formyl-GAR  (cytosol)
   Genes: bin16_IDBA_re-assembly_contigs.fa_assembly.RAST.CDS.1293 and bin16_IDBA_re-assembly_contigs.fa_assembly.RAST.CDS.1293_mRNA

6. 10-Formyltetrahydrofolate:5'-phosphoribosyl-5-amino-4-imidazolecarboxamide formyltransferase (rxn03137_c0), EC 2.1.2.3
   10-Formyltetrahydrofolate + AICAR <-> Tetrahydrofolate + FAICAR  (cytosol)
   Genes: bin16_IDBA_re-assembly_contigs.fa_assembly.RAST.CDS.1294

7. IMP 1,2-hydrolase (decyclizing) (rxn00832_c0), EC 3.5.4.10, 2.1.2.3
   H2O + IMP <-> FAICAR  (cytosol)
   Genes: bin16_IDBA_re-assembly_contigs.fa_assembly.RAST.CDS.1294

8. 5'-Phosphoribosylformylglycinamide:L-glutamine amido-ligase (ADP-forming) (rxn03084_c0), EC 6.3.5.3
   H2O + ATP + L-Glutamine + N-Formyl-GAR -> ADP + Phosphate + L-Glutamate + H+ + 5'-Phosphoribosylformylglycinamidine  (cytosol)
   Genes: bin16_IDBA_re-assembly_contigs.fa_assembly.RAST.CDS.1347

9. 2-(Formamido)-N1-(5-phosphoribosyl)acetamidine cyclo-ligase (ADP-forming) (rxn02937_c0), EC 6.3.3.1
   ATP + 5'-Phosphoribosylformylglycinamidine -> ADP + Phosphate + H+ + AIR  (cytosol)
   Genes: bin16_IDBA_re-assembly_contigs.fa_assembly.RAST.CDS.2182_mRNA and bin16_IDBA_re-assembly_contigs.fa_assembly.RAST.CDS.2182 and bin16_IDBA_re-assembly_contigs.fa_assembly.RAST.CDS.1292_mRNA and bin16_IDBA_re-assembly_contigs.fa_assembly.RAST.CDS.1292

10. XTP pyrophosphohydrolase (rxn01962_c0), EC 3.6.1.66, 3.6.1.-, 3.6.1.19
   H2O + XTP -> PPi + 2 H+ + XMP  (cytosol)
   Genes: bin16_IDBA_re-assembly_contigs.fa_assembly.RAST.CDS.350

11. Xanthosine-5'-phosphate:L-glutamine amido-ligase (AMP-forming) (rxn00917_c0), EC 6.3.5.2
   H2O + ATP + L-Glutamine + XMP -> PPi + AMP + L-Glutamate + 3 H+ + GMP  (cytosol)
   Genes: bin16_IDBA_re-assembly_contigs.fa_assembly.RAST.CDS.1311 or bin16_IDBA_re-assembly_contigs.fa_assembly.RAST.CDS.1311

12. Guanosine 5'-monophosphate phosphohydrolase (rxn00913_c0), EC 3.1.3.5
   H2O + GMP -> Phosphate + Guanosine  (cytosol)
   Genes: (bin16_IDBA_re-assembly_contigs.fa_assembly.RAST.CDS.1670_mRNA and bin16_IDBA_re-assembly_contigs.fa_assembly.RAST.CDS.1670) or (bin16_IDBA_re-assembly_contigs.fa_assembly.RAST.CDS.2189_mRNA and bin16_IDBA_re-assembly_contigs.fa_assembly.RAST.CDS.2189)

13. guanosine:phosphate alpha-D-ribosyltransferase (rxn01548_c0), EC 2.4.2.15, 2.4.2.1
   Phosphate + Guanosine <-> Guanine + Ribose 1-phosphate  (cytosol)
   Genes: bin16_IDBA_re-assembly_contigs.fa_assembly.RAST.CDS.621 and bin16_IDBA_re-assembly_contigs.fa_assembly.RAST.CDS.621_mRNA

14. Deoxyguanosine:orthophosphate ribosyltransferase (rxn01446_c0), EC 2.4.2.4, 2.4.2.1
   Phosphate + Deoxyguanosine <-> Guanine + deoxyribose-1-phosphate  (cytosol)
   Genes: bin16_IDBA_re-assembly_contigs.fa_assembly.RAST.CDS.621 and bin16_IDBA_re-assembly_contigs.fa_assembly.RAST.CDS.621_mRNA

15. Deoxyadenosine:orthophosphate ribosyltransferase (rxn01859_c0), EC 2.4.2.1
   Phosphate + Deoxyadenosine <-> Adenine + deoxyribose-1-phosphate  (cytosol)
   Genes: bin16_IDBA_re-assembly_contigs.fa_assembly.RAST.CDS.621 and bin16_IDBA_re-assembly_contigs.fa_assembly.RAST.CDS.621_mRNA

16. Adenosine:phosphate alpha-D-ribosyltransferase (rxn01138_c0), EC 2.4.2.1
   Phosphate + Adenosine <-> Adenine + Ribose 1-phosphate  (cytosol)
   Genes: bin16_IDBA_re-assembly_contigs.fa_assembly.RAST.CDS.621 and bin16_IDBA_re-assembly_contigs.fa_assembly.RAST.CDS.621_mRNA

17. inosine:phosphate alpha-D-ribosyltransferase (rxn01358_c0), EC 2.4.2.15, 2.4.2.1
   Phosphate + Inosine <-> HYXN + Ribose 1-phosphate  (cytosol)
   Genes: bin16_IDBA_re-assembly_contigs.fa_assembly.RAST.CDS.621 and bin16_IDBA_re-assembly_contigs.fa_assembly.RAST.CDS.621_mRNA

18. Deoxyinosine:orthophosphate ribosyltransferase (rxn01985_c0), EC 2.4.2.4, 2.4.2.1
   Phosphate + Deoxyinosine <-> HYXN + deoxyribose-1-phosphate  (cytosol)
   Genes: bin16_IDBA_re-assembly_contigs.fa_assembly.RAST.CDS.621 and bin16_IDBA_re-assembly_contigs.fa_assembly.RAST.CDS.621_mRNA

19. Xanthosine:orthophosphate ribosyltransferase (rxn01649_c0), EC 2.4.2.-, 2.4.2.1
   Phosphate + Xanthosine <-> XAN + Ribose 1-phosphate  (cytosol)
   Genes: bin16_IDBA_re-assembly_contigs.fa_assembly.RAST.CDS.621 and bin16_IDBA_re-assembly_contigs.fa_assembly.RAST.CDS.621_mRNA

20. ATP:GMP phosphotransferase (rxn00239_c0), EC 2.7.4.8
   ATP + H+ + GMP <-> ADP + GDP  (cytosol)
   Genes: bin16_IDBA_re-assembly_contigs.fa_assembly.RAST.CDS.1317_mRNA and bin16_IDBA_re-assembly_contigs.fa_assembly.RAST.CDS.1317

21. Xanthosine 5'-phosphate phosphohydrolase (rxn01961_c0), EC 3.1.3.5
   H2O + XMP -> Phosphate + Xanthosine  (cytosol)
   Genes: (bin16_IDBA_re-assembly_contigs.fa_assembly.RAST.CDS.1670_mRNA and bin16_IDBA_re-assembly_contigs.fa_assembly.RAST.CDS.1670) or (bin16_IDBA_re-assembly_contigs.fa_assembly.RAST.CDS.2189_mRNA and bin16_IDBA_re-assembly_contigs.fa_assembly.RAST.CDS.2189)

22. IMP:NAD+ oxidoreductase (rxn00834_c0), EC 1.1.1.205
   H2O + NAD + IMP <-> NADH + H+ + XMP  (cytosol)
   Genes: bin16_IDBA_re-assembly_contigs.fa_assembly.RAST.CDS.1249 and bin16_IDBA_re-assembly_contigs.fa_assembly.RAST.CDS.1958

23. guanosine-3',5'-bis(diphosphate) 3'-diphosphohydrolase (rxn00242_c0), EC 3.1.7.2
   H2O + Guanosine 3',5'-bis(diphosphate) -> PPi + GDP  (cytosol)
   Genes: bin16_IDBA_re-assembly_contigs.fa_assembly.RAST.CDS.163

24. ATP:AMP phosphotransferase (rxn00097_c0), EC 2.7.4.3
   ATP + AMP + H+ <-> 2 ADP  (cytosol)
   Genes: bin16_IDBA_re-assembly_contigs.fa_assembly.RAST.CDS.319_mRNA and bin16_IDBA_re-assembly_contigs.fa_assembly.RAST.CDS.319

25. ATP:GDP phosphotransferase (rxn00237_c0), EC 2.7.4.6
   ATP + GDP <-> ADP + GTP  (cytosol)
   Genes: bin16_IDBA_re-assembly_contigs.fa_assembly.RAST.CDS.116_mRNA and bin16_IDBA_re-assembly_contigs.fa_assembly.RAST.CDS.116

26. Adenosine 5'-monophosphate phosphohydrolase (rxn00132_c0), EC 3.1.3.5
   H2O + AMP -> Phosphate + Adenosine  (cytosol)
   Genes: (bin16_IDBA_re-assembly_contigs.fa_assembly.RAST.CDS.1670_mRNA and bin16_IDBA_re-assembly_contigs.fa_assembly.RAST.CDS.1670) or (bin16_IDBA_re-assembly_contigs.fa_assembly.RAST.CDS.2189_mRNA and bin16_IDBA_re-assembly_contigs.fa_assembly.RAST.CDS.2189)

27. P1,P4-bis(5'-adenosyl)-tetraphosphate adenylohydrolase (rxn00133_c0), EC 3.6.1.61, 3.6.1.17
   H2O + AppppA <-> ATP + AMP + H+  (cytosol)
   Genes: bin16_IDBA_re-assembly_contigs.fa_assembly.RAST.CDS.1977

28. 5-carboxyamino-1-(5-phospho-D-ribosyl)imidazole carboxymutase (rxn05115_c0), EC 5.4.99.18
   5-phosphoribosyl-5-carboxyaminoimidazole <-> 5'-Phosphoribosyl-4-carboxy-5-aminoimidazole  (cytosol)
   Genes: bin16_IDBA_re-assembly_contigs.fa_assembly.RAST.CDS.2180_mRNA and bin16_IDBA_re-assembly_contigs.fa_assembly.RAST.CDS.2180

29. 1-(5-Phosphoribosyl)-5-amino-4-carboxyimidazole:L-aspartate ligase (ADP-forming) (rxn03147_c0), EC 6.3.2.6
   ATP + L-Aspartate + 5'-Phosphoribosyl-4-carboxy-5-aminoimidazole -> ADP + Phosphate + H+ + SAICAR  (cytosol)
   Genes: bin16_IDBA_re-assembly_contigs.fa_assembly.RAST.CDS.293_mRNA and bin16_IDBA_re-assembly_contigs.fa_assembly.RAST.CDS.293

30. ATP:IDP phosphotransferase (rxn00515_c0), EC 2.7.4.6
   ATP + IDP <-> ADP + ITP  (cytosol)
   Genes: bin16_IDBA_re-assembly_contigs.fa_assembly.RAST.CDS.116_mRNA and bin16_IDBA_re-assembly_contigs.fa_assembly.RAST.CDS.116

31. Inosine 5'-triphosphate pyrophosphohydrolase (rxn00514_c0), EC 3.6.1.8, 3.6.1.-, 3.6.1.19
   H2O + ITP -> PPi + 2 H+ + IMP  (cytosol)
   Genes: bin16_IDBA_re-assembly_contigs.fa_assembly.RAST.CDS.350

32. Inosine 5'-monophosphate phosphohydrolase (rxn00831_c0), EC 3.1.3.5, 3.1.3.99
   H2O + IMP -> Phosphate + Inosine  (cytosol)
   Genes: (bin16_IDBA_re-assembly_contigs.fa_assembly.RAST.CDS.1670_mRNA and bin16_IDBA_re-assembly_contigs.fa_assembly.RAST.CDS.1670) or (bin16_IDBA_re-assembly_contigs.fa_assembly.RAST.CDS.2189_mRNA and bin16_IDBA_re-assembly_contigs.fa_assembly.RAST.CDS.2189)

33. ADPribose ribophosphohydrolase (rxn00775_c0), EC 3.6.1.53, 3.6.1.21, 3.6.1.-, 3.6.1.13
   H2O + ADPribose -> AMP + 2 H+ + ribose-5-phosphate  (cytosol)
   Genes: bin16_IDBA_re-assembly_contigs.fa_assembly.RAST.CDS.33_mRNA and bin16_IDBA_re-assembly_contigs.fa_assembly.RAST.CDS.33

34. GTP:pyruvate 2-O-phosphotransferase (rxn00304_c0), EC 2.7.1.40
   Pyruvate + GTP -> GDP + Phosphoenolpyruvate + H+  (cytosol)
   Genes: bin16_IDBA_re-assembly_contigs.fa_assembly.RAST.CDS.2374_mRNA and bin16_IDBA_re-assembly_contigs.fa_assembly.RAST.CDS.1376 and bin16_IDBA_re-assembly_contigs.fa_assembly.RAST.CDS.1376_mRNA and bin16_IDBA_re-assembly_contigs.fa_assembly.RAST.CDS.2374

35. dGTP:pyruvate 2-O-phosphotransferase (rxn01354_c0), EC 2.7.1.40
   Pyruvate + dGTP <-> Phosphoenolpyruvate + H+ + dGDP  (cytosol)
   Genes: bin16_IDBA_re-assembly_contigs.fa_assembly.RAST.CDS.2374_mRNA and bin16_IDBA_re-assembly_contigs.fa_assembly.RAST.CDS.1376 and bin16_IDBA_re-assembly_contigs.fa_assembly.RAST.CDS.1376_mRNA and bin16_IDBA_re-assembly_contigs.fa_assembly.RAST.CDS.2374

36. dATP:pyruvate 2-O-phosphotransferase (rxn00840_c0), EC 2.7.1.40
   Pyruvate + dATP <-> Phosphoenolpyruvate + H+ + dADP  (cytosol)
   Genes: bin16_IDBA_re-assembly_contigs.fa_assembly.RAST.CDS.2374_mRNA and bin16_IDBA_re-assembly_contigs.fa_assembly.RAST.CDS.1376 and bin16_IDBA_re-assembly_contigs.fa_assembly.RAST.CDS.1376_mRNA and bin16_IDBA_re-assembly_contigs.fa_assembly.RAST.CDS.2374

37. ATP:dAMP phosphotransferase (rxn01127_c0), EC 2.7.4.11, 2.7.4.3
   ATP + H+ + dAMP <-> ADP + dADP  (cytosol)
   Genes: bin16_IDBA_re-assembly_contigs.fa_assembly.RAST.CDS.319_mRNA and bin16_IDBA_re-assembly_contigs.fa_assembly.RAST.CDS.319

38. ATP:dADP phosphotransferase (rxn00839_c0), EC 2.7.4.6
   ATP + dADP <-> ADP + dATP  (cytosol)
   Genes: bin16_IDBA_re-assembly_contigs.fa_assembly.RAST.CDS.116_mRNA and bin16_IDBA_re-assembly_contigs.fa_assembly.RAST.CDS.116

39. ATP:(d)GMP phosphotransferase (rxn01509_c0), EC 2.7.4.12, 2.7.4.8
   ATP + H+ + dGMP <-> ADP + dGDP  (cytosol)
   Genes: bin16_IDBA_re-assembly_contigs.fa_assembly.RAST.CDS.1317_mRNA and bin16_IDBA_re-assembly_contigs.fa_assembly.RAST.CDS.1317

40. ATP:dGDP phosphotransferase (rxn01353_c0), EC 2.7.4.6
   ATP + dGDP <-> ADP + dGTP  (cytosol)
   Genes: bin16_IDBA_re-assembly_contigs.fa_assembly.RAST.CDS.116_mRNA and bin16_IDBA_re-assembly_contigs.fa_assembly.RAST.CDS.116

41. 2'-Deoxyguanosine 5'-triphosphate diphosphohydrolase (rxn01351_c0), EC 3.6.1.-, 3.6.1.19
   H2O + dGTP -> PPi + 2 H+ + dGMP  (cytosol)
   Genes: bin16_IDBA_re-assembly_contigs.fa_assembly.RAST.CDS.840_mRNA and bin16_IDBA_re-assembly_contigs.fa_assembly.RAST.CDS.840

42. 2'-Deoxyguanosine 5'-monophosphate phosphohydrolase (rxn01445_c0), EC 3.1.3.5
   H2O + dGMP -> Phosphate + Deoxyguanosine  (cytosol)
   Genes: (bin16_IDBA_re-assembly_contigs.fa_assembly.RAST.CDS.1670_mRNA and bin16_IDBA_re-assembly_contigs.fa_assembly.RAST.CDS.1670) or (bin16_IDBA_re-assembly_contigs.fa_assembly.RAST.CDS.2189_mRNA and bin16_IDBA_re-assembly_contigs.fa_assembly.RAST.CDS.2189)

43. ATP:GTP 3'-diphosphotransferase (rxn00303_c0), EC 2.7.6.5
   ATP + GTP -> AMP + 2 H+ + Guanosine 5'-triphosphate,3'-diphosphate  (cytosol)
   Genes: bin16_IDBA_re-assembly_contigs.fa_assembly.RAST.CDS.163

44. ATP diphosphate-lyase (cyclizing; 3',5'-cyclic-AMP-forming) (rxn00065_c0), EC 4.6.1.1
   ATP -> PPi + H+ + cAMP  (cytosol)
   Genes: bin16_IDBA_re-assembly_contigs.fa_assembly.RAST.CDS.1427 and bin16_IDBA_re-assembly_contigs.fa_assembly.RAST.CDS.231 and bin16_IDBA_re-assembly_contigs.fa_assembly.RAST.CDS.1427_mRNA and bin16_IDBA_re-assembly_contigs.fa_assembly.RAST.CDS.231_mRNA

45. GTP phosphohydrolase (vesicle-releasing) (rxn00241_c0), EC 3.6.1.15, 3.6.5.1, 3.6.5.3, 3.6.1.5, 3.6.5.5, 3.6.5.4, 3.6.5.2, 3.6.5.6
   H2O + GTP -> Phosphate + GDP + H+  (cytosol)
   Genes: bin16_IDBA_re-assembly_contigs.fa_assembly.RAST.CDS.88_mRNA and bin16_IDBA_re-assembly_contigs.fa_assembly.RAST.CDS.770 and bin16_IDBA_re-assembly_contigs.fa_assembly.RAST.CDS.88 and bin16_IDBA_re-assembly_contigs.fa_assembly.RAST.CDS.770_mRNA

46. GTP diphosphohydrolase (diphosphate-forming) (rxn00301_c0), EC 3.6.1.8, 3.6.1.19
   H2O + GTP -> PPi + 2 H+ + GMP  (cytosol)
   Genes: bin16_IDBA_re-assembly_contigs.fa_assembly.RAST.CDS.840_mRNA and bin16_IDBA_re-assembly_contigs.fa_assembly.RAST.CDS.840

47. 2'-Deoxyguanosine 5'-diphosphate:oxidized-thioredoxin 2'-oxidoreductase (rxn05233_c0), EC 1.17.4.1
   GDP + trdrd -> H2O + dGDP + trdox  (cytosol)
   Genes: bin16_IDBA_re-assembly_contigs.fa_assembly.RAST.CDS.190

48. ATP:carbamate phosphotransferase (rxn00114_c0), EC 2.7.2.2
   ATP + CO2 + NH3 <-> ADP + 2 H+ + Carbamoylphosphate  (cytosol)
   Genes: bin16_IDBA_re-assembly_contigs.fa_assembly.RAST.CDS.832_mRNA and bin16_IDBA_re-assembly_contigs.fa_assembly.RAST.CDS.1406_mRNA and bin16_IDBA_re-assembly_contigs.fa_assembly.RAST.CDS.1406 and bin16_IDBA_re-assembly_contigs.fa_assembly.RAST.CDS.832

49. ATP diphosphohydrolase (diphosphate-forming) (rxn00063_c0), EC 3.6.1.8
   H2O + ATP -> PPi + AMP + 2 H+  (cytosol)
   Genes: bin16_IDBA_re-assembly_contigs.fa_assembly.RAST.CDS.840_mRNA and bin16_IDBA_re-assembly_contigs.fa_assembly.RAST.CDS.840

50. ATP:dIDP phosphotransferase (rxn02517_c0), EC 2.7.4.6
   ATP + dIDP <-> ADP + dITP  (cytosol)
   Genes: bin16_IDBA_re-assembly_contigs.fa_assembly.RAST.CDS.116_mRNA and bin16_IDBA_re-assembly_contigs.fa_assembly.RAST.CDS.116

51. 2'-Deoxyinosine-5'-triphosphate pyrophosphohydrolase (rxn02518_c0), EC 3.6.1.-, 3.6.1.19
   H2O + dITP -> PPi + 2 H+ + dIMP  (cytosol)
   Genes: bin16_IDBA_re-assembly_contigs.fa_assembly.RAST.CDS.350

52. rxn04457 (rxn04457_c0)
   5-Hydroxy-2-oxo-4-ureido-2,5-dihydro-1H-imidazole-5-carboxylate -> CO2 + (R)-Allantoin  (cytosol)

53. ATP hydrolysis (rxn00062_c0), EC 3.6.1.15, 3.6.4.12, 3.6.3.27, 3.6.1.5, 3.6.3.16, 3.6.3.50, 3.6.3.40, 3.6.4.9, 3.6.4.1, 3.6.3.30, 3.6.3.31, 3.6.1.8, 3.6.3.11, 3.6.3.2, 3.6.3.44, 3.6.4.6, 3.6.3.46, 3.6.3.28, 3.6.3.43, 3.6.3.22, 3.6.3.38, 3.6.3.41, 3.6.3.23, 3.6.3.32, 3.6.4.11, 3.6.4.10, 3.6.3.17, 3.6.3.6, 3.6.3.34, 3.6.3.24, 3.6.4.2, 3.6.3.9, 3.6.3.48, 3.6.3.51, 3.6.3.37, 3.6.1.3, 3.6.3.26, 3.6.4.13, 3.6.3.14, 3.6.3.52, 3.6.4.8, 3.6.3.19, 3.6.3.4, 3.6.3.33, 3.6.3.42, 3.6.4.3, 3.6.4.4, 3.6.3.21, 3.6.3.53, 3.6.4.5, 3.6.3.47, 3.6.3.10, 3.6.3.25, 3.6.3.54, 3.6.3.20, 3.6.3.49, 3.6.3.3, 3.6.3.15, 3.6.3.35, 3.6.4.7, 3.6.3.36, 3.6.3.29, 3.6.3.1, 3.6.3.39, 3.6.3.8, 3.6.3.55, 3.6.3.7, 3.6.3.18, 3.6.3.12, 3.6.3.5
   ATP + H2O -> ADP + Phosphate + H+  (cytosol)

54. 2'-Deoxyadenosine 5'-monophosphate phosphohydrolase (rxn01507_c0), EC 3.1.3.5
   H2O + dAMP -> Phosphate + Deoxyadenosine  (cytosol)
   Genes: (bin16_IDBA_re-assembly_contigs.fa_assembly.RAST.CDS.1670_mRNA and bin16_IDBA_re-assembly_contigs.fa_assembly.RAST.CDS.1670) or (bin16_IDBA_re-assembly_contigs.fa_assembly.RAST.CDS.2189_mRNA and bin16_IDBA_re-assembly_contigs.fa_assembly.RAST.CDS.2189)

55. ATP:deoxyadenosine 5'-phosphotransferase (rxn01508_c0), EC 2.7.1.76
   ATP + Deoxyadenosine -> ADP + H+ + dAMP  (cytosol)

Genes: bin16_IDBA_re-assembly_contigs.fa_assembly.RAST.CDS.621, bin16_IDBA_re-assembly_contigs.fa_assembly.RAST.CDS.621_mRNA, bin16_IDBA_re-assembly_contigs.fa_assembly.RAST.CDS.164, bin16_IDBA_re-assembly_contigs.fa_assembly.RAST.CDS.164_mRNA, bin16_IDBA_re-assembly_contigs.fa_assembly.RAST.CDS.350, bin16_IDBA_re-assembly_contigs.fa_assembly.RAST.CDS.163, bin16_IDBA_re-assembly_contigs.fa_assembly.RAST.CDS.319_mRNA, bin16_IDBA_re-assembly_contigs.fa_assembly.RAST.CDS.319, bin16_IDBA_re-assembly_contigs.fa_assembly.RAST.CDS.1670_mRNA, bin16_IDBA_re-assembly_contigs.fa_assembly.RAST.CDS.1670, bin16_IDBA_re-assembly_contigs.fa_assembly.RAST.CDS.2189_mRNA, bin16_IDBA_re-assembly_contigs.fa_assembly.RAST.CDS.2189, bin16_IDBA_re-assembly_contigs.fa_assembly.RAST.CDS.2374_mRNA, bin16_IDBA_re-assembly_contigs.fa_assembly.RAST.CDS.1376, bin16_IDBA_re-assembly_contigs.fa_assembly.RAST.CDS.1376_mRNA, bin16_IDBA_re-assembly_contigs.fa_assembly.RAST.CDS.2374, bin16_IDBA_re-assembly_contigs.fa_assembly.RAST.CDS.1311, bin16_IDBA_re-assembly_contigs.fa_assembly.RAST.CDS.2181_mRNA, bin16_IDBA_re-assembly_contigs.fa_assembly.RAST.CDS.2181, bin16_IDBA_re-assembly_contigs.fa_assembly.RAST.CDS.116_mRNA, bin16_IDBA_re-assembly_contigs.fa_assembly.RAST.CDS.116, bin16_IDBA_re-assembly_contigs.fa_assembly.RAST.CDS.1317_mRNA, bin16_IDBA_re-assembly_contigs.fa_assembly.RAST.CDS.1317, bin16_IDBA_re-assembly_contigs.fa_assembly.RAST.CDS.1977, bin16_IDBA_re-assembly_contigs.fa_assembly.RAST.CDS.293_mRNA, bin16_IDBA_re-assembly_contigs.fa_assembly.RAST.CDS.293, bin16_IDBA_re-assembly_contigs.fa_assembly.RAST.CDS.1294, bin16_IDBA_re-assembly_contigs.fa_assembly.RAST.CDS.2180_mRNA, bin16_IDBA_re-assembly_contigs.fa_assembly.RAST.CDS.2180, bin16_IDBA_re-assembly_contigs.fa_assembly.RAST.CDS.33_mRNA, bin16_IDBA_re-assembly_contigs.fa_assembly.RAST.CDS.33, bin16_IDBA_re-assembly_contigs.fa_assembly.RAST.CDS.1295_mRNA, bin16_IDBA_re-assembly_contigs.fa_assembly.RAST.CDS.1295, bin16_IDBA_re-assembly_contigs.fa_assembly.RAST.CDS.1427, bin16_IDBA_re-assembly_contigs.fa_assembly.RAST.CDS.231, bin16_IDBA_re-assembly_contigs.fa_assembly.RAST.CDS.1427_mRNA, bin16_IDBA_re-assembly_contigs.fa_assembly.RAST.CDS.231_mRNA, bin16_IDBA_re-assembly_contigs.fa_assembly.RAST.CDS.2182_mRNA, bin16_IDBA_re-assembly_contigs.fa_assembly.RAST.CDS.2182, bin16_IDBA_re-assembly_contigs.fa_assembly.RAST.CDS.1292_mRNA, bin16_IDBA_re-assembly_contigs.fa_assembly.RAST.CDS.1292, bin16_IDBA_re-assembly_contigs.fa_assembly.RAST.CDS.1249, bin16_IDBA_re-assembly_contigs.fa_assembly.RAST.CDS.1958, bin16_IDBA_re-assembly_contigs.fa_assembly.RAST.CDS.88_mRNA, bin16_IDBA_re-assembly_contigs.fa_assembly.RAST.CDS.770, bin16_IDBA_re-assembly_contigs.fa_assembly.RAST.CDS.88, bin16_IDBA_re-assembly_contigs.fa_assembly.RAST.CDS.770_mRNA, bin16_IDBA_re-assembly_contigs.fa_assembly.RAST.CDS.840_mRNA, bin16_IDBA_re-assembly_contigs.fa_assembly.RAST.CDS.840, bin16_IDBA_re-assembly_contigs.fa_assembly.RAST.CDS.1347, bin16_IDBA_re-assembly_contigs.fa_assembly.RAST.CDS.190, bin16_IDBA_re-assembly_contigs.fa_assembly.RAST.CDS.832_mRNA, bin16_IDBA_re-assembly_contigs.fa_assembly.RAST.CDS.1406_mRNA, bin16_IDBA_re-assembly_contigs.fa_assembly.RAST.CDS.1406, bin16_IDBA_re-assembly_contigs.fa_assembly.RAST.CDS.832, bin16_IDBA_re-assembly_contigs.fa_assembly.RAST.CDS.1293, bin16_IDBA_re-assembly_contigs.fa_assembly.RAST.CDS.1293_mRNA